Model Exported from COBRA Toolbox (hongzhonglu/yeast_GEM_multi_omics_analysis): Glycolysis / gluconeogenesis
Organism: Saccharomyces cerevisiae S288C
26 reactions and 42 genes.

1. mitochondrial alcohol dehydrogenase
   acetaldehyde + H+ + NADH => ethanol + NAD  (cytoplasm)
   Genes: ADH4 or ADH3

2. aldehyde dehydrogenase (acetylaldehyde, NAD)
   acetaldehyde + H2O + NAD => acetate + 2 H+ + NADH  (cytoplasm)
   Genes: ALD4

3. D-fructose 1-phosphate D-glyceraldehyde-3-phosphate-lyase
   D-fructose 1-phosphate <=> D-glyceraldehyde + dihydroxyacetone phosphate  (cytoplasm)
   Genes: FBA1

4. fructose-bisphosphate aldolase
   D-fructose 1,6-bisphosphate <=> dihydroxyacetone phosphate + glyceraldehyde 3-phosphate  (cytoplasm)
   Genes: FBA1

5. sedoheptulose 1,7-bisphosphate D-glyceraldehyde-3-phosphate-lyase
   sedoheptulose 1,7-bisphosphate <=> D-erythrose 4-phosphate + dihydroxyacetone phosphate  (cytoplasm)
   Genes: FBA1

6. triose-phosphate isomerase
   dihydroxyacetone phosphate <=> glyceraldehyde 3-phosphate  (cytoplasm)
   Genes: TPI1

7. glyceraldehyde-3-phosphate dehydrogenase
   glyceraldehyde 3-phosphate + NAD + phosphate <=> 1,3-bisphospho-D-glycerate + H+ + NADH  (cytoplasm)
   Genes: TDH3 or TDH1 or TDH2

8. diphosphoglyceromutase
   1,3-bisphospho-D-glycerate <=> 2,3-bisphospho-D-glyceric acid + H+  (cytoplasm)
   Genes: GPM1

9. phosphoglycerate kinase
   1,3-bisphospho-D-glycerate + ADP <=> 3-phosphonato-D-glycerate(3-) + ATP  (cytoplasm)
   Genes: PGK1

10. phosphoglycerate mutase
   3-phosphonato-D-glycerate(3-) <=> 2-phospho-D-glyceric acid  (cytoplasm)
   Genes: YOR283W or GPM1

11. enolase
   2-phospho-D-glyceric acid <=> H2O + phosphoenolpyruvate  (cytoplasm)
   Genes: ERR2 or ENO1 or ENO2 or ERR3 or ERR1

12. pyruvate kinase
   ADP + H+ + phosphoenolpyruvate => ATP + pyruvate  (cytoplasm)
   Genes: CDC19 or PYK2

13. pyruvate decarboxylase
   H+ + pyruvate => acetaldehyde + CO2  (cytoplasm)
   Genes: PDC6 or PDC1 or PDC5

14. aldehyde dehydrogenase (acetaldehyde, NADP)
   acetaldehyde + H2O + NADP(+) => acetate + 2 H+ + NADPH  (cytoplasm)
   Genes: ALD6

15. pyruvate decarboxylase (acetoin-forming)
   acetaldehyde + H+ + pyruvate => (R)-acetoin + CO2  (cytoplasm)
   Genes: PDC6 or PDC1 or PDC5

16. alcohol dehydrogenase, (acetaldehyde to ethanol)
   acetaldehyde + H+ + NADH => ethanol + NAD  (cytoplasm)
   Genes: ADH5 or ADH1

17. acetaldehyde dehydrogenase
   acetaldehyde + H2O + NAD => acetate + 2 H+ + NADH  (cytoplasm)
   Genes: HFD1 or ALD2 or ALD5 or ALD4
   Note: MetaNetX ID curated (PR #220) | KEGG ID curated (PR #220) | model.S(601,851) curated (PR #222)

18. hexokinase (D-fructose:ATP)
   ATP + D-fructose => ADP + D-fructose 6-phosphate + H+  (cytoplasm)
   Genes: NGK1 or HXK1 or HXK2

19. glucose-6-phosphate isomerase
   D-glucose 6-phosphate <=> D-fructose 6-phosphate  (cytoplasm)
   Genes: PGI1
   Note: alternative MetaNetX ID MNXR130328 (PR #220)

20. phosphofructokinase
   ATP + D-fructose 6-phosphate => ADP + D-fructose 1,6-bisphosphate + H+  (cytoplasm)
   Genes: PFK1 and PFK2

21. hexokinase (D-glucose:ATP)
   ATP + D-glucose => ADP + D-glucose 6-phosphate + H+  (cytoplasm)
   Genes: NGK1 or GLK1 or HXK1 or HXK2 or EMI2

22. hexokinase (D-mannose:ATP)
   ATP + D-mannose => ADP + D-mannose 6-phosphate + H+  (cytoplasm)
   Genes: NGK1 or HXK1 or HXK2

23. phosphofructokinase (s7p)
   ATP + sedoheptulose 7-phosphate => ADP + H+ + sedoheptulose 1,7-bisphosphate  (cytoplasm)
   Genes: PFK1 and PFK2

24. pyruvate dehydrogenase
   CoA + NAD + pyruvate => acetyl-CoA + CO2 + NADH  (cytoplasm)
   Genes: PDB1 and PDA1 and LPD1 and PDX1 and LAT1

25. alpha-D-Glucose 6-phosphate ketol-isomerase
   alpha-D-Glucose 6-phosphate <=> beta-D-Glucose 6-phosphate  (cytoplasm)
   Genes: YMR099C
   Note: added after new annotation (PR #142)

26. D-glucose 1-epimerase
   alpha-D-Glucose <=> beta-D-Glucose  (cytoplasm)
   Genes: GAL10
   Note: New rxns from databases curation (PR #304)